Organism: Saccharomyces cerevisiae
Category: Metabolite Pathway / Metabolic

## Description
Phosphatidyl ethanolamine reacts with S-adenosylmethionine through a phosphatdylethanolamine N-methyltransferase resulting in the release of hydrogen ion and S-adenosylhomocysteine an a PE-NMe. The PE-NMe reacts with S'-adenosylmethionine through a phosphotidyl-N-methylethanolamine N-methyltransferase resulting in the release of hydrogen ion, s-adenosylhomocysteine and PE-NMe2. The PE-NMe2 reacts with s-adenosylmethionine through a phosphotidyl-N-methylethanolamine N-methyltransferase resuilting in the release of hydrogen ion, s-adenosylhomocysteine and PC

## Proteins
Phosphatidyl-N-methylethanolamine N-methyltransferase (OPI3, P05375); Phosphatidylethanolamine N-methyltransferase (CHO2, P05374)

## Metabolites
Hydrogen Ion; PC(10:0/18:0); PE(10:0/18:0); PE-NMe(10:0/18:0); PE-NMe2(10:0/18:0); S-Adenosylhomocysteine; S-Adenosylmethionine

## Reactions and transport
1. PE(10:0/18:0) + S-Adenosylmethionine => S-Adenosylhomocysteine + Hydrogen Ion + PE-NMe(10:0/18:0); enzyme: Phosphatidylethanolamine N-methyltransferase (CHO2); EC 2.1.1.17
2. PE-NMe(10:0/18:0) + S-Adenosylmethionine => S-Adenosylhomocysteine + Hydrogen Ion + PE-NMe2(10:0/18:0); enzyme: Phosphatidyl-N-methylethanolamine N-methyltransferase (OPI3); EC 2.1.1.17,2.1.1.71
3. PE-NMe2(10:0/18:0) + S-Adenosylmethionine => S-Adenosylhomocysteine + Hydrogen Ion + PC(10:0/18:0); enzyme: Phosphatidyl-N-methylethanolamine N-methyltransferase (OPI3)

## References
PMID 20656373, PMID 11115895, PMID 16246068, PMID 8585325, PMID 2445736, PMID 9169869, PMID 8840504, PMID 8641269

Pathway: Phosphatidylcholine Biosynthesis PC(10:0/18:0) (SMP0002608, PW002878)